One subsystem of Path2Models BMID000000142558, a genome-scale metabolic model of Bacillus amyloliquefaciens IT-45: 23 reactions and 25 genes.
The model assigns no subsystems; reactions are grouped by the KEGG pathway of their KEGG reaction, so a group may be only a fragment of its pathway. Arrows are two-way because the pipeline did not curate directions.

1. succinyl-CoA:acetoacetate CoA-transferase, EC 2.8.3.5
   acetoacetate + succinyl-CoA(5-) <-> acetoacetyl-CoA(4-) + succinate(2-)  (intracellular)
   Genes: KSO_010255 or KSO_010260

2. Acetyl-CoA:acetyl-CoA C-acetyltransferase, EC 2.3.1.16, 2.3.1.9
   CoA + acetoacetyl-CoA(4-) <-> 2 acetyl-CoA(4-)  (intracellular)
   Genes: KSO_008170 or KSO_014590

3. (S)-3-hydroxy-3-methylglutaryl-CoA acetoacetate-lyase (acetyl-CoA-forming), EC 4.1.3.4
   acetoacetate + acetyl-CoA(4-) <-> (3S)-3-hydroxy-3-methylglutaryl-CoA(5-)  (intracellular)
   Genes: KSO_010190

4. R07599, EC 1.2.4.4
   2 H(+) + 3-methyl-2-oxobutanoate + Thiamine diphosphate <-> CO(2) + 2-Methyl-1-hydroxypropyl-TPP  (intracellular)
   Genes: KSO_008230 or KSO_008235

5. R07600, EC 1.2.4.4
   H(+) + [Dihydrolipoyllysine-residue (2-methylpropanoyl)transferase] S-(2-methylpropanoyl)dihydrolipoyllysine + Thiamine diphosphate <-> 2-Methyl-1-hydroxypropyl-TPP + Enzyme N6-(lipoyl)lysine  (intracellular)
   Genes: KSO_008230 or KSO_008235

6. enzyme N6-(dihydrolipoyl)lysine:NAD+ oxidoreductase, EC 1.8.1.4
   H(+) + NADH(2-) + Enzyme N6-(lipoyl)lysine <-> dihydrolipoylprotein + NAD(+)  (intracellular)
   Genes: KSO_008225 or KSO_012135 or KSO_015645 or KSO_009800 or KSO_009805 or KSO_008230 or KSO_008235 or KSO_008240 or KSO_012140 or KSO_012145 or KSO_012150 or KSO_015650 or KSO_015655 or KSO_015660

7. (S)-2-methylbutanoyl-CoA:enzyme N6-(dihydrolipoyl)lysine S-(2-methylbutanoyl)transferase, EC 2.3.1.168
   dihydrolipoylprotein + 2-methylbutanoyl-CoA <-> CoA + [Dihydrolipoyllysine-residue (2-methylpropanoyl)transferase] S-(2-methylbutanoyl)dihydrolipoyllysine  (intracellular)
   Genes: KSO_008240 or KSO_008225 or KSO_008230 or KSO_008235 or KSO_012135 or KSO_015645

8. R07604, EC 1.2.4.4
   H(+) + [Dihydrolipoyllysine-residue (2-methylpropanoyl)transferase] S-(2-methylbutanoyl)dihydrolipoyllysine + Thiamine diphosphate <-> 2-Methyl-1-hydroxybutyl-TPP + Enzyme N6-(lipoyl)lysine  (intracellular)
   Genes: KSO_008230 or KSO_008235 or KSO_008225 or KSO_008240 or KSO_012135 or KSO_015645

9. R07603, EC 1.2.4.4
   2 H(+) + (S)-3-methyl-2-oxovalerate + Thiamine diphosphate <-> CO(2) + 2-Methyl-1-hydroxybutyl-TPP  (intracellular)
   Genes: KSO_008230 or KSO_008235 or KSO_008225 or KSO_008240 or KSO_012135 or KSO_015645

10. (S)-Methylmalonate semialdehyde:NAD+ oxidoreductase (CoA-propanoylating), EC 1.2.1.27
   CoA + NAD(+) + (S)-methylmalonate semialdehyde <-> NADH(2-) + CO(2) + propionyl-CoA(4-)  (intracellular)
   Genes: KSO_000700

11. R07601, EC 1.2.4.4
   2 H(+) + 4-methyl-2-oxopentanoate + Thiamine diphosphate <-> CO(2) + 3-Methyl-1-hydroxybutyl-TPP  (intracellular)
   Genes: KSO_008230 or KSO_008235

12. R07602, EC 1.2.4.4
   H(+) + [Dihydrolipoyllysine-residue (2-methylpropanoyl)transferase] S-(3-methylbutanoyl)dihydrolipoyllysine + Thiamine diphosphate <-> 3-Methyl-1-hydroxybutyl-TPP + Enzyme N6-(lipoyl)lysine  (intracellular)
   Genes: KSO_008230 or KSO_008235

13. (3R)-beta-leucine:NAD+ oxidoreductase(deaminating), EC 1.4.1.9
   H2O + (3R)-beta-leucine zwitterion + NAD(+) <-> H(+) + NADH(2-) + NH4(+) + 3-oxo-4-methylpentanoate  (intracellular)
   Genes: KSO_008215

14. L-leucine:NAD+ oxidoreductase (deaminating), EC 1.4.1.9
   H(+) + NADH(2-) + NH4(+) + 4-methyl-2-oxopentanoate <-> L-leucine zwitterion + H2O + NAD(+)  (intracellular)
   Genes: KSO_008215 or KSO_001225 or KSO_018280

15. L-Leucine:2-oxoglutarate aminotransferase, EC 2.6.1.42, 2.6.1.6, 2.6.1.67
   4-methyl-2-oxopentanoate + L-glutamate <-> L-leucine zwitterion + 2-oxoglutarate  (intracellular)
   Genes: KSO_001225 or KSO_018280 or KSO_008215

16. L-Valine:2-oxoglutarate aminotransferase, EC 2.6.1.42, 2.6.1.6
   3-methyl-2-oxobutanoate + L-glutamate <-> L-valine zwitterion + 2-oxoglutarate  (intracellular)
   Genes: KSO_001225 or KSO_018280 or KSO_008215

17. L-Isoleucine:2-oxoglutarate aminotransferase, EC 2.6.1.42, 2.6.1.67
   2-oxoglutarate + L-isoleucine zwitterion <-> (S)-3-methyl-2-oxovalerate + L-glutamate  (intracellular)
   Genes: KSO_001225 or KSO_018280 or KSO_008215

18. L-Isoleucine:oxygen oxidoreductase (deaminating), EC 1.4.3.2
   H2O + L-isoleucine zwitterion + dioxygen <-> NH4(+) + hydrogen peroxide + (S)-3-methyl-2-oxovalerate  (intracellular)
   Genes: KSO_001225 or KSO_018280

19. L-Valine:NAD+ oxidoreductase(deaminating), EC 1.4.1.23, 1.4.1.9
   H(+) + NADH(2-) + NH4(+) + 3-methyl-2-oxobutanoate <-> L-valine zwitterion + H2O + NAD(+)  (intracellular)
   Genes: KSO_008215 or KSO_001225 or KSO_018280

20. Propanoyl-CoA:carbon-dioxide ligase (ADP-forming), EC 6.4.1.3
   H(+) + (S)-methylmalonyl-CoA(5-) + ADP + phosphate <-> ATP + bicarbonate + propionyl-CoA(4-)  (intracellular)
   Genes: KSO_008285

21. 2-methylpropanoyl-CoA:enzyme N6-(dihydrolipoyl)lysine S-(2-methylpropanoyl)transferase, EC 2.3.1.168
   dihydrolipoylprotein + isobutyryl-CoA <-> CoA + [Dihydrolipoyllysine-residue (2-methylpropanoyl)transferase] S-(2-methylpropanoyl)dihydrolipoyllysine  (intracellular)
   Genes: KSO_008240

22. 3-methylbutanoyl-CoA:enzyme N6-(dihydrolipoyl)lysine S-(3-methylbutanoyl)transferase, EC 2.3.1.168
   dihydrolipoylprotein + isovaleryl-CoA <-> CoA + [Dihydrolipoyllysine-residue (2-methylpropanoyl)transferase] S-(3-methylbutanoyl)dihydrolipoyllysine  (intracellular)
   Genes: KSO_008240

23. Methylmalonyl-CoA epimerase, EC 5.1.99.1
   (R)-methylmalonyl-CoA(5-) <-> (S)-methylmalonyl-CoA(5-)  (intracellular)
   Genes: KSO_008280

Genes: KSO_008225, KSO_012135, KSO_015645, KSO_009800, KSO_009805, KSO_008230, KSO_008235, KSO_008240, KSO_012140, KSO_012145, KSO_012150, KSO_015650, KSO_015655, KSO_015660, KSO_008170, KSO_014590, KSO_010190, KSO_010255, KSO_010260, KSO_008215, KSO_001225, KSO_018280, KSO_008280, KSO_008285, KSO_000700

Subsystem: Valine, leucine and isoleucine degradation